One subsystem of AGORA2 Klebsiella sp 4 1 44FAA, a genome-scale metabolic model of Klebsiella sp 4 1 44FAA, version 2.01: 7 reactions and 11 genes.
Reactions are grouped by the subsystem they have in other AGORA2 strains.

- ATP + GTP + H2O + sulfate => 5-adenylyl sulfate(2-) + GDP + phosphate + Diphosphate in the cytoplasm. Sulfate adenyltransferase (EC 2.7.7.4), encoded by HMPREF1024_RS14560 and HMPREF1024_RS14565. MetaNetX MNXR69878.
- 3 H2O + Hydrogen sulfide + 3 NADP+ <=> 5 H+ + 3 NADPH + Sulfite in the cytoplasm. sulfite reductase (NADPH2) (EC 1.8.2.2), encoded by HMPREF1024_RS14480 and HMPREF1024_RS14485. MetaNetX MNXR84247.
- hydrogen cyanide + thiosulfate(2-) <=> H+ + Sulfite + thiocyanate in the cytoplasm. Thiosulfate Sulfurtransferase (EC 2.8.1.1), encoded by HMPREF1024_RS12215. MetaNetX MNXR68599.
- 2-Oxoglutarate + O2 + Taurine => Aminoacetaldehyde + CO2 + H+ + Sulfite + Succinate in the cytoplasm. Taurine dioxygenase (EC 1.14.11.17), encoded by HMPREF1024_RS20165. MetaNetX MNXR69939.
- Reduced FMN + O2 + Taurine => Aminoacetaldehyde + FMN + H2O + H+ + Sulfite in the cytoplasm. FMN-dependent monooxygenase taurine, encoded by HMPREF1024_RS22390 or HMPREF1024_RS14330 or HMPREF1024_RS16525. MetaNetX MNXR82821.
- H2O + Phosphoadenosine phosphosulfate + Reduced thioredoxin => AMP + 2 H+ + phosphate + Sulfite + Oxidized thioredoxin in the cytoplasm. AMP,sulfite:thioredoxin-disulfide oxidoreductase(adenosine-5-phosphosulfate-forming) (EC 1.8.4.10), encoded by HMPREF1024_RS14490 and unknown gene. MetaNetX MNXR81713.
- H+ + NADPH + Oxidized thioredoxin <=> NADP+ + Reduced thioredoxin in the cytoplasm. Thioredoxin reductase (EC 1.8.1.9), encoded by HMPREF1024_RS16765. MetaNetX MNXR84310.

Genes: HMPREF1024_RS14490, HMPREF1024_RS14560, HMPREF1024_RS14565, HMPREF1024_RS14480, HMPREF1024_RS14485, HMPREF1024_RS20165, HMPREF1024_RS22390, HMPREF1024_RS14330, HMPREF1024_RS16525, HMPREF1024_RS12215, HMPREF1024_RS16765

Subsystem: Sulfur metabolism